Cardiolipin Biosynthesis CL(20:2(11Z,14Z)/18:4(6Z,9Z,12Z,15Z)/20:4(5Z,8Z,11Z,14Z)/20:4(5Z,8Z,11Z,14Z)) (SMP0706796)

Organism: Rattus norvegicus
Category: Metabolite Pathway / Metabolic

Description:
Cardiolipin (CL) is an important component of the inner mitochondrial membrane where it constitutes about 20% of the total lipid composition. It is essential for the optimal function of numerous enzymes that are involved in mitochondrial energy metabolism (Wikipedia). Cardiolipin biosynthesis occurs mainly in the mitochondria, but there also exists an alternative synthesis route for CDP-diacylglycerol that takes place in the endoplasmic reticulum. This second route may supplement this pathway. All membrane-localized enzymes are coloured dark green in the image. First, dihydroxyacetone phosphate (or glycerone phosphate) from glycolysis is used by the cytosolic enzyme glycerol-3-phosphate dehydrogenase [NAD(+)] to synthesize sn-glycerol 3-phosphate. Second, the mitochondrial outer membrane enzyme glycerol-3-phosphate acyltransferase esterifies an acyl-group to the sn-1 position of sn-glycerol 3-phosphate to form 1-acyl-sn-glycerol 3-phosphate (lysophosphatidic acid or LPA). Third, the enzyme 1-acyl-sn-glycerol-3-phosphate acyltransferase converts LPA into phosphatidic acid (PA or 1,2-diacyl-sn-glycerol 3-phosphate) by esterifying an acyl-group to the sn-2 position of the glycerol backbone. PA is then transferred to the inner mitochondrial membrane to continue cardiolipin synthesis. Fourth, magnesium-dependent phosphatidate cytidylyltransferase catalyzes the conversion of PA into CDP-diacylglycerol. Fifth, CDP-diacylglycerol--glycerol-3-phosphate 3-phosphatidyltransferase synthesizes phosphatidylglycerophosphate (PGP). Sixth, phosphatidylglycerophosphatase and protein-tyrosine phosphatase dephosphorylates PGP to form phosphatidylglycerol (PG). Last, cardiolipin synthase catalyzes the synthesis of cardiolipin by transferring a phosphatidyl group from a second CDP-diacylglycerol to PG. It requires a divalent metal cation cofactor.

References:
PMID 15057822, PMID 22673903, PMID 15489334, PMID 15632090